B_fragilis_NCTC9343 (cumbof/muODE): pyruvate fermentation to propanoate I
Organism: an organism or community that the file does not name
14 reactions and 10 genes.

1. (S)-malate:NAD+ oxidoreductase, EC 1.1.1.37
   NAD + L-Malate ⇌ H+ + NADH + Oxaloacetate  (cytosol)
   Genes: NC_003228_3_3689
   KEGG R00342; MetaNetX MNXR101439

2. (S)-2-Methyl-3-oxopropanoyl-CoA:pyruvate carboxyltransferase, EC 2.1.3.1
   Pyruvate + D-methylmalonyl-CoA ⇌ Oxaloacetate + Propionyl-CoA  (cytosol)
   Genes: NC_003228_3_1526 or NC_003228_3_3058 or NC_003228_3_3276
   KEGG R00930; MetaNetX MNXR106756

3. Propanoyl-CoA: succinate CoA-transferase, EC 2.8.3.27
   Succinate + Propionyl-CoA ⇌ Succinyl-CoA + Propionate  (cytosol)
   Genes: NC_003228_3_27
   MetaNetX MNXR123152

4. (R)-Methylmalonyl-CoA CoA-carbonylmutase, EC 5.4.99.2
   L-methylmalonyl-CoA ⇌ Succinyl-CoA  (cytosol)
   Genes: NC_003228_3_3530 and NC_003228_3_3531
   KEGG R00833; MetaNetX MNXR101661

5. (S)-malate hydro-lyase (fumarate-forming), EC 4.2.1.2
   L-Malate ⇌ H2O + Fumarate  (cytosol)
   Genes: NC_003228_3_3962 or NC_003228_3_573
   KEGG R01082; MetaNetX MNXR99705

6. fumarate reductase, EC 1.3.5.1
   Fumarate + Menaquinol 8 → Succinate + Menaquinone 8  (cytosol)
   Genes: NC_003228_3_23

7. fumarate reductase complex (i.e. FRD, involved in anaerobic respiration, repressed in aerobic respiration), EC 1.3.5.1
   Succinate + Ubiquinone-8 → Fumarate + Ubiquinol-8  (cytosol)
   Genes: NC_003228_3_23

8. fumarate reductase, EC 1.3.5.1
   Fumarate + 2-Demethylmenaquinol 8 → Succinate + 2-Demethylmenaquinone 8  (cytosol)
   Genes: NC_003228_3_23

9. Succinic dehydrogenase, EC 1.3.5.1
   Succinate + Ubiquinone-6 → Fumarate + Ubiquinol-6  (cytosol)
   Genes: NC_003228_3_23

10. fumarate reductase, EC 1.3.5.1
   Fumarate + Menaquinol6 → Succinate + Menaquinone6  (cytosol)
   Genes: NC_003228_3_23

11. succinate dehydrogenase (menaquinol 7:0 proton), EC 1.3.5.1
   Fumarate [cytosol] + mql7 [extracellular space] ⇌ Succinate [cytosol] + Menaquinone 7 [extracellular space]
   Genes: NC_003228_3_23

12. succinate dehydrogenase (methylmenaquinol 7: 0proton), EC 1.3.5.1
   Fumarate [cytosol] + methymenaquinol 7 [extracellular space] → Succinate [cytosol] + methylmenaquinone 7 [extracellular space]
   Genes: NC_003228_3_23

13. Methylmalonyl-CoA epimerase, EC 5.1.99.1
   L-methylmalonyl-CoA ⇌ D-methylmalonyl-CoA  (cytosol)
   KEGG R02765; MetaNetX MNXR101657

14. 3-(3,5-Diiodo-4-hydroxyphenyl)lactate:NAD+ oxidoreductase, EC 1.1.1.37
   NAD + 3-(3,5-Diiodo-4-hydroxyphenyl)lactate ⇌ H+ + NADH + 3,5-Diiodo-4-hydroxyphenylpyruvate  (cytosol)
   Genes: NC_003228_3_3689
   KEGG R03431; MetaNetX MNXR108165

Genes: NC_003228_3_3689, NC_003228_3_3530, NC_003228_3_3531, NC_003228_3_1526, NC_003228_3_3058, NC_003228_3_3276, NC_003228_3_3962, NC_003228_3_573, NC_003228_3_23, NC_003228_3_27